One subsystem of Model Exported from COBRA Toolbox (Porthmeus/MeMoMe), a genome-scale metabolic model of an organism or community that the file does not name: 6 reactions.

reaction | equation | compartment | EC | gene rule | PMID
ATP:glycerol 3-phosphotransferase | ATP + Glycerol ⇌ H+ + ADP + Glycerol-3-phosphate | cytosol | 2.7.1.30 | - | -
sn-Glycerol-3-phosphate:NAD+ 2-oxidoreductase | NAD + Glycerol-3-phosphate ⇌ H+ + NADH + Glycerone-phosphate | cytosol | 1.1.1.8, 1.1.1.94 | - | -
sn-Glycerol-3-phosphate:NADP+ 2-oxidoreductase | H+ + NADPH + Glycerone-phosphate → NADP + Glycerol-3-phosphate | cytosol | 1.1.1.94 | - | -
Glycerone phosphate phosphohydrolase (alkaline optimum) | H2O + Glycerone-phosphate → H+ + Phosphate + Glycerone | cytosol | 3.1.3.1, 3.1.3.2 | - | -
Glycerol:NAD+ oxidoreductase | NAD + Glycerol ⇌ H+ + NADH + Glycerone | cytosol | 1.1.1.6 | - | -
Glycerol:NAD+ oxidoreductase | NAD + Glycerol ⇌ H+ + NADH + D-Glyceraldehyde | cytosol | 1.1.1.-, 1.1.1.1, 1.1.1.21 | - | -

Subsystem: (02.8.1) Glycerol Metabolism